Organism: Homo sapiens
Category: Metabolite Pathway / Metabolic

Description
A triglyceride (TG, triacylglycerol, TAG, or triacylglyceride) is an ester derived from glycerol and three fatty acids. Triglycerides are the main constituents of body fat in humans and other animals, as well as vegetable fat. They are also present in the blood to enable the bidirectional transference of adipose fat and blood glucose from the liver, and are a major component of human skin oils. (Wikipedia) De novo biosynthesis of triglycerides is also known as the phosphatidic acid pathway, and it is mainly associated with the liver and adipose tissue. All membrane-localized enzymes are coloured dark green in the image. First, dihydroxyacetone phosphate (or glycerone phosphate) from glycolysis is used by the cytosolic enzyme glycerol-3-phosphate dehydrogenase [NAD(+)] to synthesize sn-glycerol 3-phosphate. Second, the mitochondrial outer membrane enzyme glycerol-3-phosphate acyltransferase esterifies an acyl-group to the sn-1 position of sn-glycerol 3-phosphate to form 1-acyl-sn-glycerol 3-phosphate (lysophosphatidic acid or LPA). The next three steps are localized to the endoplasmic reticulum membrane. The enzyme 1-acyl-sn-glycerol-3-phosphate acyltransferase converts LPA into phosphatidic acid (1,2-diacyl-sn-glycerol 3-phosphate) by esterifying an acyl-group to the sn-2 position of the glycerol backbone. Next, magnesium-dependent phosphatidate phosphatase catalyzes the conversion of phosphatidic acid into diacylglycerol. Last, the enzyme diacylglycerol O-acyltransferase synthesizes triacylglycerol from diacylglycerol and a fatty acyl-CoA.

Steps
1. NADH + Dihydroxyacetone phosphate + Hydrogen Ion => NAD + Glycerol 3-phosphate; catalysed by Glycerol-3-phosphate dehydrogenase [NAD(+)], cytoplasmic (GPD1)
2. Glycerol 3-phosphate + Erucoyl-CoA => Coenzyme A + LPA(22:1(13Z)/0:0); catalysed by Glycerol-3-phosphate acyltransferase 1, mitochondrial (GPAM)
3. LPA(22:1(13Z)/0:0) + Stearidonoyl-CoA => Coenzyme A + PA(22:1(13Z)/18:4(6Z,9Z,12Z,15Z)); catalysed by 1-acyl-sn-glycerol-3-phosphate acyltransferase alpha (AGPAT1)
4. Water + PA(22:1(13Z)/18:4(6Z,9Z,12Z,15Z)) => Phosphate + DG(22:1(13Z)/18:4(6Z,9Z,12Z,15Z)/0:0); catalysed by Phosphatidate phosphatase LPIN1 (LPIN1)
5. Docosadienoyl-CoA + DG(22:1(13Z)/18:4(6Z,9Z,12Z,15Z)/0:0) => Coenzyme A + TG(22:1(13Z)/18:4(6Z,9Z,12Z,15Z)/22:2(13Z,16Z)); catalysed by Diacylglycerol O-acyltransferase 1 (DGAT1)

Linked pathways
Glycolysis via Dihydroxyacetone phosphate

Proteins
Glycerol-3-phosphate acyltransferase 1, mitochondrial (GPAM, Q9HCL2); Glycerol-3-phosphate dehydrogenase [NAD(+)], cytoplasmic (GPD1, P21695); 1-acyl-sn-glycerol-3-phosphate acyltransferase alpha (AGPAT1, Q99943); Diacylglycerol O-acyltransferase 1 (DGAT1, O75907); Phosphatidate phosphatase LPIN1 (LPIN1, Q14693)

Metabolites
Coenzyme A; DG(22:1(13Z)/18:4(6Z,9Z,12Z,15Z)/0:0); Dihydroxyacetone phosphate; Docosadienoyl-CoA; Erucoyl-CoA; Glycerol 3-phosphate; Hydrogen Ion; LPA(22:1(13Z)/0:0); NAD; NADH; PA(22:1(13Z)/18:4(6Z,9Z,12Z,15Z)); Phosphate; Stearidonoyl-CoA; TG(22:1(13Z)/18:4(6Z,9Z,12Z,15Z)/22:2(13Z,16Z)); Water

References
PMID 18238778, PMID 21873652, PMID 16214399, PMID 8944226, PMID 24549054, PMID 7772607, PMID 14702039, PMID 17974005

Pathway: De Novo Triacylglycerol Biosynthesis TG(22:1(13Z)/18:4(6Z,9Z,12Z,15Z)/22:2(13Z,16Z)) (SMP0023712, PW024587)